One subsystem of SRR9206195.asm1 (Gibbons-Lab/2021_microbiome_course_data), a genome-scale metabolic model of an organism or community that the file does not name: 6 reactions and 3 genes.
The model file names no subsystems; reactions are grouped by the subsystem or pathway that their identifiers have in BiGG, VMH, KEGG or MetaCyc, so a group may be only a fragment of its pathway.

1. Dihydrofolate:NAD+ oxidoreductase, EC 1.5.1.3
   Folate + H+ + NADH → 7,8-Dihydrofolate + NAD+  (cytosol)
   Genes: k141_0_121 or k141_0_122

2. Dihydroneopterin aldolase
   Dihydroneopterin → 2 Amino 4 hydroxy 6 hydroxymethyl 7 8 dihydropteridine + Glycolaldehyde  (cytosol)

3. Dihydropteroate synthase
   2 Amino 4 hydroxy 6 hydroxymethyl 7 8 dihydropteridine + 4-Aminobenzoate → Dihydropteroate + H2O  (cytosol)
   Genes: k141_44_204

4. PABB, EC 2.6.1.85
   Chorismate + Ammonium → 4-amino-4-deoxychorismate + H2O  (cytosol)

5. 5,6,7,8-Tetrahydrofolate:NAD+ oxidoreductase, EC 1.5.1.3
   Folate + 2 H+ + 2 NADH → 2 NAD+ + 5,6,7,8-Tetrahydrofolate  (cytosol)
   Genes: k141_0_121 or k141_0_122

6. 5,6,7,8-Tetrahydrofolate:NADP+ oxidoreductase, EC 1.5.1.3
   Folate + 2 H+ + 2 NADPH → 2 NADP+ + 5,6,7,8-Tetrahydrofolate  (cytosol)
   Genes: k141_0_121 or k141_0_122

Genes: k141_0_121, k141_0_122, k141_44_204

Subsystem: Folate biosynthesis